One subsystem of Pseudomonas_E_sp_S8_bc07_testmultiplegenomes (TheMEMOLab/SalmonMicrobialGenomeAtlas_SMGA), a genome-scale metabolic model of an organism or community that the file does not name: 5 reactions and 4 genes.
The model file names no subsystems; reactions are grouped by the subsystem or pathway that their identifiers have in BiGG, VMH, KEGG or MetaCyc, so a group may be only a fragment of its pathway.

1. 1D myo Inositol 1 phosphate phosphohydrolase, EC 3.1.3.25
   H2O + 1D-myo-Inositol 1-phosphate -> Phosphate + Myo-Inositol  (cytosol)
   Genes: Pseudomonas_E_sp._S8_bc07__testmultiplegenomes.RAST.CDS.5816

2. 1D myo Inositol 4 phosphate phosphohydrolase, EC 3.1.3.25
   H2O + 1D-myo-Inositol 4-phosphate -> Phosphate + Myo-Inositol  (cytosol)
   Genes: Pseudomonas_E_sp._S8_bc07__testmultiplegenomes.RAST.CDS.5816

3. 2 4 63 5 Pentahydroxycyclohexanone hydro lyase, EC 4.2.1.44
   2-Inosose -> H2O + D-2,3-Diketo 4-deoxy-epi-inositol  (cytosol)
   Genes: Pseudomonas_E_sp._S8_bc07__testmultiplegenomes.RAST.CDS.519

4. 5 Deoxy glucuranate isomerase, EC 5.3.1.-
   5dgclur <-> 2-Deoxy-5-keto-D-gluconic acid  (cytosol)
   Genes: Pseudomonas_E_sp._S8_bc07__testmultiplegenomes.RAST.CDS.520

5. ATP 5 dehydro 2 deoxy D gluconate 6 phosphotransferase, EC 2.7.1.92
   ATP + 2-Deoxy-5-keto-D-gluconic acid -> H+ + ADP + 2-Deoxy-5-keto-D-gluconic acid 6-phosphate  (cytosol)
   Genes: Pseudomonas_E_sp._S8_bc07__testmultiplegenomes.RAST.CDS.518

Subsystem: Inositol phosphate metabolism